Path2Models BMID000000141652: Biosynthesis of type II polyketide products
Organism: Nitrobacter hamburgensis (strain X14 / DSM 10229)
1 reaction and 1 gene.
The model assigns no subsystems; reactions are grouped by the KEGG pathway of their KEGG reaction, so a group may be only a fragment of its pathway. Arrows are two-way because the pipeline did not curate directions.

1. FMNH2:NAD+ oxidoreductase (MNXR55427_i), EC 1.5.1.-, 1.5.1.29, 1.5.1.39, 1.5.1.41, 1.5.1.42
   2 H(+) + NADH(2-) + flavin mononucleotide ⇌ FMNH2 + NAD(+)  (intracellular)
   Genes: MetaCyc_GHP7_727_MONOMER